One subsystem of AGORA2 Escherichia coli P0299483 3, a genome-scale metabolic model of Escherichia coli P0299483 3, version 2.01: 126 reactions and 9 genes.

- 2-methylpropionyl-ACP,isobutyryl-ACP + H+ + Malonyl-[acyl-carrier protein] → 4-methyl-3-oxo-pentanoyl-ACP + acyl carrier protein + CO2 in the cytosol. 2-methylpropionyl-ACPmalonyl-[acyl-carrier-protein] C-acyltransferase (decarboxylating) (EC 2.3.1.41), encoded by ECP02994833_RS16560 and ECP02994833_RS16540. MetaNetX MNXR47568.
- 4-methyl-3-oxo-pentanoyl-ACP + H+ + NADPH ⇌ 4-methyl-3-hydroxy-pentanoyl-ACP + NADP+ in the cytosol. 4-methyl-3-oxo-pentanoyl-ACPNADP+ oxidoreductase (EC 1.1.1.100), encoded by ECP02994833_RS16550. MetaNetX MNXR27684.
- 3-methylbutanoyl-ACP,isovaleryl-ACP + H+ + Malonyl-[acyl-carrier protein] → 5-methyl-3-oxo-hexanoyl-ACP + acyl carrier protein + CO2 in the cytosol. 3-methylbutanoyl-ACPmalonyl-[acyl-carrier-protein] C-acyltransferase (decarboxylating) (EC 2.3.1.41), encoded by ECP02994833_RS16560 and ECP02994833_RS16540. MetaNetX MNXR47561.
- 5-methyl-3-oxo-hexanoyl-ACP + H+ + NADPH ⇌ 5-methyl-3-hydroxy-hexanoyl-ACP + NADP+ in the cytosol. 5-methyl-3-oxo-hexanoyl-ACPNADP+ oxidoreductase (EC 1.1.1.100), encoded by ECP02994833_RS16550. MetaNetX MNXR27659.
- 5-methyl-3-hydroxy-hexanoyl-ACP → 5-methyl-trans-hex-2-enoyl-ACP + H2O in the cytosol. 5-methyl-3-hydroxy-hexanoyl-ACP hydro-lyase (EC 4.2.1.59), no gene assigned. MetaNetX MNXR27660.
- 5-methyl-trans-hex-2-enoyl-ACP + H+ + NADH → 5-methyl-hexanoyl-ACP + NAD+ in the cytosol. 5-methyl-trans-hex-2-enoyl-ACPNAD+ oxidoreductase (A-specific) (EC 1.3.1.9), encoded by ECP02994833_RS15650. MetaNetX MNXR27713.
- 5-methyl-hexanoyl-ACP + H+ + Malonyl-[acyl-carrier protein] → 7-methyl-3-oxo-octanoyl-ACP + acyl carrier protein + CO2 in the cytosol. 5-methyl-hexanoyl-ACPmalonyl-[acyl-carrier-protein] C-acyltransferase (decarboxylating) (EC 2.3.1.41), encoded by ECP02994833_RS16560 and ECP02994833_RS16540. MetaNetX MNXR47562.
- 7-methyl-3-oxo-octanoyl-ACP + H+ + NADPH ⇌ 7-methyl-3-hydroxy-octanoyl-ACP + NADP+ in the cytosol. 7-methyl-3-oxo-octanoyl-ACPNADP+ oxidoreductase (EC 1.1.1.100), encoded by ECP02994833_RS16550. MetaNetX MNXR27663.
- 7-methyl-3-hydroxy-octanoyl-ACP → 7-methyl-trans-oct-2-enoyl-ACP + H2O in the cytosol. 7-methyl-3-hydroxy-octanoyl-ACP hydro-lyase (EC 4.2.1.59), no gene assigned. MetaNetX MNXR27664.
- 7-methyl-trans-oct-2-enoyl-ACP + H+ + NADH → 7-methyl-octanoyl-ACP + NAD+ in the cytosol. 7-methyl-trans-oct-2-enoyl-ACPNAD+ oxidoreductase (A-specific) (EC 1.3.1.9), encoded by ECP02994833_RS15650. MetaNetX MNXR27714.
- 7-methyl-octanoyl-ACP + H+ + Malonyl-[acyl-carrier protein] → 9-methyl-3-oxo-decanoyl-ACP + acyl carrier protein + CO2 in the cytosol. 7-methyl-octanoyl-ACPmalonyl-[acyl-carrier-protein] C-acyltransferase (decarboxylating) (EC 2.3.1.41), encoded by ECP02994833_RS16560 and ECP02994833_RS16540. MetaNetX MNXR47563.
- 9-methyl-3-oxo-decanoyl-ACP + H+ + NADPH ⇌ 9-methyl-3-hydroxy-decanoyl-ACP + NADP+ in the cytosol. 9-methyl-3-oxo-decanoyl-ACPNADP+ oxidoreductase (EC 1.1.1.100), encoded by ECP02994833_RS16550. MetaNetX MNXR27667.
- 9-methyl-3-hydroxy-decanoyl-ACP → 9-methyl-trans-dec-2-enoyl-ACP + H2O in the cytosol. 9-methyl-3-hydroxy-decanoyl-ACP hydro-lyase (EC 4.2.1.59), no gene assigned. MetaNetX MNXR27668.
- 9-methyl-trans-dec-2-enoyl-ACP + H+ + NADH → 9-methyl-decanoyl-ACP + NAD+ in the cytosol. 9-methyl-trans-dec-2-enoyl-ACPNAD+ oxidoreductase (A-specific) (EC 1.3.1.9), encoded by ECP02994833_RS15650. MetaNetX MNXR27715.
- 9-methyl-decanoyl-ACP + H+ + Malonyl-[acyl-carrier protein] → 11-methyl-3-oxo-dodecanoyl-ACP + acyl carrier protein + CO2 in the cytosol. 9-methyl-decanoyl-ACPmalonyl-[acyl-carrier-protein] C-acyltransferase (decarboxylating) (EC 2.3.1.41), encoded by ECP02994833_RS16540 and ECP02994833_RS16560. MetaNetX MNXR47564.
- 11-methyl-3-oxo-dodecanoyl-ACP + H+ + NADPH ⇌ 11-methyl-3-hydroxy-dodecanoyl-ACP + NADP+ in the cytosol. 11-methyl-3-oxo-dodecanoyl-ACPNADP+ oxidoreductase (EC 1.1.1.100), encoded by ECP02994833_RS16550. MetaNetX MNXR27671.
- 11-methyl-3-hydroxy-dodecanoyl-ACP → 11-methyl-trans-dodec-2-enoyl-ACP + H2O in the cytosol. 11-methyl-3-hydroxy-dodecanoyl-ACP hydro-lyase (EC 4.2.1.59), no gene assigned. MetaNetX MNXR27672.
- 11-methyl-trans-dodec-2-enoyl-ACP + H+ + NADH → 11-methyl-dodecanoyl-ACP + NAD+ in the cytosol. 11-methyl-trans-dodec-2-enoyl-ACPNAD+ oxidoreductase (A-specific) (EC 1.3.1.9), encoded by ECP02994833_RS15650. MetaNetX MNXR27716.
- 11-methyl-dodecanoyl-ACP + H+ + Malonyl-[acyl-carrier protein] → 13-methyl-3-oxo-tetra-decanoyl-ACP + acyl carrier protein + CO2 in the cytosol. 11-methyl-dodecanoyl-ACPmalonyl-[acyl-carrier-protein] C-acyltransferase (decarboxylating) (EC 2.3.1.41), encoded by ECP02994833_RS16540 and ECP02994833_RS16560. MetaNetX MNXR47565.
- 13-methyl-3-oxo-tetra-decanoyl-ACP + H+ + NADPH ⇌ 13-methyl-3-hydroxy-tetra-decanoyl-ACP + NADP+ in the cytosol. 13-methyl-3-oxo-tetra-decanoyl-ACPNADP+ oxidoreductase (EC 1.1.1.100), encoded by ECP02994833_RS16550. MetaNetX MNXR27675.
- 13-methyl-3-hydroxy-tetra-decanoyl-ACP → 13-methyl-trans-tetra-dec-2-enoyl-ACP + H2O in the cytosol. 13-methyl-3-hydroxy-tetra-decanoyl-ACP hydro-lyase (EC 4.2.1.59), no gene assigned. MetaNetX MNXR27676.
- 13-methyl-trans-tetra-dec-2-enoyl-ACP + H+ + NADH → 13-methyl-tetra-decanoyl-ACP + NAD+ in the cytosol. 13-methyl-trans-tetra-dec-2-enoyl-ACPNAD+ oxidoreductase (A-specific) (EC 1.3.1.9), encoded by ECP02994833_RS15650. MetaNetX MNXR27717.
- 13-methyl-tetra-decanoyl-ACP + H+ + Malonyl-[acyl-carrier protein] → 15-methyl-3-oxo-hexa-decanoyl-ACP + acyl carrier protein + CO2 in the cytosol. 13-methyl-tetra-decanoyl-ACPmalonyl-[acyl-carrier-protein] C-acyltransferase (decarboxylating) (EC 2.3.1.41), encoded by ECP02994833_RS16540 and ECP02994833_RS16560. MetaNetX MNXR47566.
- 15-methyl-3-oxo-hexa-decanoyl-ACP + H+ + NADPH ⇌ 15-methyl-3-hydroxy-hexa-decanoyl-ACP + NADP+ in the cytosol. 15-methyl-3-oxo-hexa-decanoyl-ACPNADP+ oxidoreductase (EC 1.1.1.100), encoded by ECP02994833_RS16550. MetaNetX MNXR27679.
- 15-methyl-3-hydroxy-hexa-decanoyl-ACP → 15-methyl-trans-hexa-dec-2-enoyl-ACP + H2O in the cytosol. 15-methyl-3-hydroxy-hexa-decanoyl-ACP hydro-lyase (EC 4.2.1.59), no gene assigned. MetaNetX MNXR27680.
- 15-methyl-trans-hexa-dec-2-enoyl-ACP + H+ + NADH → 15-methyl-hexa-decanoyl-ACP + NAD+ in the cytosol. 15-methyl-trans-hexa-dec-2-enoyl-ACPNAD+ oxidoreductase (A-specific) (EC 1.3.1.9), encoded by ECP02994833_RS15650. MetaNetX MNXR27718.
- 2-methylbutanoyl-ACP,2-methylbutyryl-ACP + H+ + Malonyl-[acyl-carrier protein] → 4-methyl-3-oxo-hexanoyl-ACP + acyl carrier protein + CO2 in the cytosol. 4-methyl-3-oxo-hexanoyl-ACPmalonyl-[acyl-carrier-protein] C-acyltransferase (decarboxylating) (EC 2.3.1.41), encoded by ECP02994833_RS16540 and ECP02994833_RS16560. MetaNetX MNXR47554.
- 4-methyl-3-oxo-hexanoyl-ACP + H+ + NADPH ⇌ 4-methyl-3-hydroxy-hexanoyl-ACP + NADP+ in the cytosol. 4-methyl-3-oxo-hexanoyl-ACPNADP+ oxidoreductase (EC 1.1.1.100), encoded by ECP02994833_RS16550. MetaNetX MNXR27634.
- 4-methyl-3-hydroxy-hexanoyl-ACP → 4-methyl-trans-hex-2-enoyl-ACP + H2O in the cytosol. 4-methyl-3-hydroxy-hexanoyl-ACP hydro-lyase (EC 4.2.1.59), no gene assigned. MetaNetX MNXR27635.
- 4-methyl-trans-hex-2-enoyl-ACP + H+ + NADH → 4-methyl-hexanoyl-ACP + NAD+ in the cytosol. 4-methyl-trans-hex-2-enoyl-ACPNAD+ oxidoreductase (A-specific) (EC 1.3.1.9), encoded by ECP02994833_RS15650. MetaNetX MNXR27707.
- 4-methyl-hexanoyl-ACP + H+ + Malonyl-[acyl-carrier protein] → 6-methyl-3-oxo-octanoyl-ACP + acyl carrier protein + CO2 in the cytosol. 4-methyl-hexanoyl-ACPmalonyl-[acyl-carrier-protein] C-acyltransferase (decarboxylating) (EC 2.3.1.41), encoded by ECP02994833_RS16560 and ECP02994833_RS16540. MetaNetX MNXR47555.
- 6-methyl-3-oxo-octanoyl-ACP + H+ + NADPH ⇌ 6-methyl-3-hydroxy-octanoyl-ACP + NADP+ in the cytosol. 6-methyl-3-oxo-octanoyl-ACPNADP+ oxidoreductase (EC 1.1.1.100), encoded by ECP02994833_RS16550. MetaNetX MNXR27638.
- 6-methyl-3-hydroxy-octanoyl-ACP → 6-methyl-trans-oct-2-enoyl-ACP + H2O in the cytosol. 6-methyl-3-hydroxy-octanoyl-ACP hydro-lyase (EC 4.2.1.59), no gene assigned. MetaNetX MNXR27639.
- 6-methyl-trans-oct-2-enoyl-ACP + H+ + NADH → 6-methyl-octanoyl-ACP + NAD+ in the cytosol. 6-methyl-trans-oct-2-enoyl-ACPNAD+ oxidoreductase (A-specific) (EC 1.3.1.9), encoded by ECP02994833_RS15650. MetaNetX MNXR27708.
- 6-methyl-octanoyl-ACP + H+ + Malonyl-[acyl-carrier protein] → 8-methyl-3-oxo-decanoyl-ACP + acyl carrier protein + CO2 in the cytosol. 6-methyl-octanoyl-ACPmalonyl-[acyl-carrier-protein] C-acyltransferase (decarboxylating) (EC 2.3.1.41), encoded by ECP02994833_RS16560 and ECP02994833_RS16540. MetaNetX MNXR47556.
- 8-methyl-3-oxo-decanoyl-ACP + H+ + NADPH ⇌ 8-methyl-3-hydroxy-decanoyl-ACP + NADP+ in the cytosol. 8-methyl-3-oxo-decanoyl-ACPNADP+ oxidoreductase (EC 1.1.1.100), encoded by ECP02994833_RS16550. MetaNetX MNXR27642.
- 8-methyl-3-hydroxy-decanoyl-ACP → 8-methyl-trans-dec-2-enoyl-ACP + H2O in the cytosol. 8-methyl-3-hydroxy-decanoyl-ACP hydro-lyase (EC 4.2.1.59), no gene assigned. MetaNetX MNXR27643.
- 8-methyl-trans-dec-2-enoyl-ACP + H+ + NADH → 8-methyl-decanoyl-ACP + NAD+ in the cytosol. 8-methyl-trans-dec-2-enoyl-ACPNAD+ oxidoreductase (A-specific) (EC 1.3.1.9), encoded by ECP02994833_RS15650. MetaNetX MNXR27709.
- 8-methyl-decanoyl-ACP + H+ + Malonyl-[acyl-carrier protein] → 10-methyl-3-oxo-dodecanoyl-ACP + acyl carrier protein + CO2 in the cytosol. 8-methyl-decanoyl-ACPmalonyl-[acyl-carrier-protein] C-acyltransferase (decarboxylating) (EC 2.3.1.41), encoded by ECP02994833_RS16540 and ECP02994833_RS16560. MetaNetX MNXR47557.
- 10-methyl-3-oxo-dodecanoyl-ACP + H+ + NADPH ⇌ 10-methyl-3-hydroxy-dodecanoyl-ACP + NADP+ in the cytosol. 10-methyl-3-oxo-dodecanoyl-ACPNADP+ oxidoreductase (EC 1.1.1.100), encoded by ECP02994833_RS16550. MetaNetX MNXR27646.
- 10-methyl-3-hydroxy-dodecanoyl-ACP → 10-methyl-trans-dodec-2-enoyl-ACP + H2O in the cytosol. 10-methyl-3-hydroxy-dodecanoyl-ACP hydro-lyase (EC 4.2.1.59), no gene assigned. MetaNetX MNXR27647.
- 10-methyl-trans-dodec-2-enoyl-ACP + H+ + NADH → 10-methyl-dodecanoyl-ACP + NAD+ in the cytosol. 10-methyl-trans-dodec-2-enoyl-ACPNAD+ oxidoreductase (A-specific) (EC 1.3.1.9), encoded by ECP02994833_RS15650. MetaNetX MNXR27710.
- 10-methyl-dodecanoyl-ACP + H+ + Malonyl-[acyl-carrier protein] → 12-methyl-3-oxo-tetra-decanoyl-ACP + acyl carrier protein + CO2 in the cytosol. 10-methyl-dodecanoyl-ACPmalonyl-[acyl-carrier-protein] C-acyltransferase (decarboxylating) (EC 2.3.1.41), encoded by ECP02994833_RS16560 and ECP02994833_RS16540. MetaNetX MNXR47558.
- 12-methyl-3-oxo-tetra-decanoyl-ACP + H+ + NADPH ⇌ 12-methyl-3-hydroxy-tetra-decanoyl-ACP + NADP+ in the cytosol. 12-methyl-3-oxo-tetra-decanoyl-ACPNADP+ oxidoreductase (EC 1.1.1.100), encoded by ECP02994833_RS16550. MetaNetX MNXR27650.
- 12-methyl-3-hydroxy-tetra-decanoyl-ACP → 12-methyl-trans-tetra-dec-2-enoyl-ACP + H2O in the cytosol. 12-methyl-3-hydroxy-tetra-decanoyl-ACP hydro-lyase (EC 4.2.1.59), no gene assigned. MetaNetX MNXR27651.
- 12-methyl-trans-tetra-dec-2-enoyl-ACP + H+ + NADH → 12-methyl-tetra-decanoyl-ACP + NAD+ in the cytosol. 12-methyl-trans-tetra-dec-2-enoyl-ACPNAD+ oxidoreductase (A-specific) (EC 1.3.1.9), encoded by ECP02994833_RS15650. MetaNetX MNXR27711.
- 12-methyl-tetra-decanoyl-ACP + H+ + Malonyl-[acyl-carrier protein] → 14-methyl-3-oxo-hexa-decanoyl-ACP + acyl carrier protein + CO2 in the cytosol. 12-methyl-tetra-decanoyl-ACPmalonyl-[acyl-carrier-protein] C-acyltransferase (decarboxylating) (EC 2.3.1.41), encoded by ECP02994833_RS16560 and ECP02994833_RS16540. MetaNetX MNXR47559.
- 14-methyl-3-oxo-hexa-decanoyl-ACP + H+ + NADPH ⇌ 14-methyl-3-hydroxy-hexa-decanoyl-ACP + NADP+ in the cytosol. 14-methyl-3-oxo-hexa-decanoyl-ACPNADP+ oxidoreductase (EC 1.1.1.100), encoded by ECP02994833_RS16550. MetaNetX MNXR27654.
- 14-methyl-3-hydroxy-hexa-decanoyl-ACP → 14-methyl-trans-hexa-dec-2-enoyl-ACP + H2O in the cytosol. 14-methyl-3-hydroxy-hexa-decanoyl-ACP hydro-lyase (EC 4.2.1.59), no gene assigned. MetaNetX MNXR27655.
- 14-methyl-trans-hexa-dec-2-enoyl-ACP + H+ + NADH → 14-methyl-hexa-decanoyl-ACP + NAD+ in the cytosol. 14-methyl-trans-hexa-dec-2-enoyl-ACPNAD+ oxidoreductase (A-specific) (EC 1.3.1.9), encoded by ECP02994833_RS15650. MetaNetX MNXR27712.
- 10-methyl-trans-undec-2-enoyl-ACP + H+ + NADH → 10-methyl-undecanoyl-ACP + NAD+ in the cytosol. 10-methyl-trans-undec-2-enoyl-ACPNAD+ oxidoreductase (A-specific) (EC 1.3.1.9), encoded by ECP02994833_RS15650. MetaNetX MNXR27722.
- 10-methyl-undecanoyl-ACP + H+ + Malonyl-[acyl-carrier protein] → 12-methyl-3-oxo-tridecanoyl-ACP + acyl carrier protein + CO2 in the cytosol. 10-methyl-undecanoyl-ACPmalonyl-[acyl-carrier-protein] C-acyltransferase (decarboxylating) (EC 2.3.1.41), encoded by ECP02994833_RS16540 and ECP02994833_RS16560. MetaNetX MNXR47572.
- 12-methyl-3-oxo-tridecanoyl-ACP + H+ + NADPH ⇌ 12-methyl-3-hydroxy-tridecanoyl-ACP + NADP+ in the cytosol. 12-methyl-3-oxo-tridecanoyl-ACPNADP+ oxidoreductase (EC 1.1.1.100), encoded by ECP02994833_RS16550. MetaNetX MNXR27700.
- 12-methyl-trans-tridec-2-enoyl-ACP + H+ + NADH → 12-methyl-tridecanoyl-ACP + NAD+ in the cytosol. 12-methyl-trans-tridec-2-enoyl-ACPNAD+ oxidoreductase (A-specific) (EC 1.3.1.9), encoded by ECP02994833_RS15650. MetaNetX MNXR27723.
- 12-methyl-tridecanoyl-ACP + H+ + Malonyl-[acyl-carrier protein] → 14-methyl-3-oxo-pentadecanoyl-ACP + acyl carrier protein + CO2 in the cytosol. 12-methyl-tridecanoyl-ACPmalonyl-[acyl-carrier-protein] C-acyltransferase (decarboxylating) (EC 2.3.1.41), encoded by ECP02994833_RS16540 and ECP02994833_RS16560. MetaNetX MNXR47573.
- 14-methyl-3-oxo-pentadecanoyl-ACP + H+ + NADPH ⇌ 14-methyl-3-hydroxy-pentadecanoyl-ACP + NADP+ in the cytosol. 14-methyl-3-oxo-pentadecanoyl-ACPNADP+ oxidoreductase (EC 1.1.1.100), encoded by ECP02994833_RS16550. MetaNetX MNXR27704.
- 14-methyl-trans-pentadec-2-enoyl-ACP + H+ + NADH → 14-methyl-pentadecanoyl-ACP + NAD+ in the cytosol. 14-methyl-trans-pentadec-2-enoyl-ACPNAD+ oxidoreductase (A-specific) (EC 1.3.1.9), encoded by ECP02994833_RS15650. MetaNetX MNXR27724.
- 4-methyl-trans-pent-2-enoyl-ACP + H+ + NADH → 4-methyl-pentanoyl-ACP + NAD+ in the cytosol. 4-methyl-trans-pent-2-enoyl-ACPNAD+ oxidoreductase (A-specific) (EC 1.3.1.9), encoded by ECP02994833_RS15650. MetaNetX MNXR27719.
- 4-methyl-pentanoyl-ACP + H+ + Malonyl-[acyl-carrier protein] → 6-methyl-3-oxo-heptanoyl-ACP + acyl carrier protein + CO2 in the cytosol. 4-methyl-pentanoyl-ACPmalonyl-[acyl-carrier-protein] C-acyltransferase (decarboxylating) (EC 2.3.1.41), encoded by ECP02994833_RS16560 and ECP02994833_RS16540. MetaNetX MNXR47569.
- 6-methyl-3-oxo-heptanoyl-ACP + H+ + NADPH ⇌ 6-methyl-3-hydroxy-heptanoyl-ACP + NADP+ in the cytosol. 6-methyl-3-oxo-heptanoyl-ACPNADP+ oxidoreductase (EC 1.1.1.100), encoded by ECP02994833_RS16550. MetaNetX MNXR27688.
- 6-methyl-trans-hept-2-enoyl-ACP + H+ + NADH → 6-methyl-heptanoyl-ACP + NAD+ in the cytosol. 6-methyl-trans-hept-2-enoyl-ACPNAD+ oxidoreductase (A-specific) (EC 1.3.1.9), encoded by ECP02994833_RS15650. MetaNetX MNXR27720.
- 6-methyl-heptanoyl-ACP + H+ + Malonyl-[acyl-carrier protein] → 8-methyl-3-oxo-nonanoyl-ACP + acyl carrier protein + CO2 in the cytosol. 6-methyl-heptanoyl-ACPmalonyl-[acyl-carrier-protein] C-acyltransferase (decarboxylating) (EC 2.3.1.41), encoded by ECP02994833_RS16540 and ECP02994833_RS16560. MetaNetX MNXR47570.
- 8-methyl-3-oxo-nonanoyl-ACP + H+ + NADPH ⇌ 8-methyl-3-hydroxy-nonanoyl-ACP + NADP+ in the cytosol. 8-methyl-3-oxo-nonanoyl-ACPNADP+ oxidoreductase (EC 1.1.1.100), encoded by ECP02994833_RS16550. MetaNetX MNXR27692.
- 8-methyl-trans-non-2-enoyl-ACP + H+ + NADH → 8-methyl-nonanoyl-ACP + NAD+ in the cytosol. 8-methyl-trans-non-2-enoyl-ACPNAD+ oxidoreductase (A-specific) (EC 1.3.1.9), encoded by ECP02994833_RS15650. MetaNetX MNXR27721.
- 8-methyl-nonanoyl-ACP + H+ + Malonyl-[acyl-carrier protein] → 10-methyl-3-oxo-undecanoyl-ACP + acyl carrier protein + CO2 in the cytosol. 8-methyl-nonanoyl-ACPmalonyl-[acyl-carrier-protein] C-acyltransferase (decarboxylating) (EC 2.3.1.41), encoded by ECP02994833_RS16560 and ECP02994833_RS16540. MetaNetX MNXR47571.
- 10-methyl-3-oxo-undecanoyl-ACP + H+ + NADPH ⇌ 10-methyl-3-hydroxy-undecanoyl-ACP + NADP+ in the cytosol. 10-methyl-3-oxo-undecanoyl-ACPNADP+ oxidoreductase (EC 1.1.1.100), encoded by ECP02994833_RS16550. MetaNetX MNXR27696.
- 2-Methylprop-2-enoyl-CoA + H2O → (S)-3-Hydroxyisobutyryl-CoA in the cytosol. 3-hydroxyacyl-CoA dehydratase (3-hydroxyisobutyryl-CoA) (EC 4.2.1.17), encoded by ECP02994833_RS02935 or ECP02994833_RS10540. MetaNetX MNXR32870.
- 2-methylcrotonoyl-CoA(4-) + H2O ⇌ (2S,3S)-3-hydroxy-2-methylbutanoyl-CoA(4-) in the cytosol. 2-Methylprop-2-enoyl-CoA (2-Methylbut-2-enoyl-CoA) (EC 4.2.1.17), encoded by ECP02994833_RS10540 or ECP02994833_RS02935. MetaNetX MNXR1873.
- (2S,3S)-3-hydroxy-2-methylbutanoyl-CoA(4-) + NAD+ ⇌ 2-methylacetoacetyl-CoA(4-) + H+ + NADH in the cytosol. 3-hydroxyacyl-CoA dehydrogenase (2-Methylacetoacetyl-CoA) (EC 1.1.1.35), encoded by (ECP02994833_RS02935 or ECP02994833_RS10540 or ECP02994833_RS14845) and unknown gene. MetaNetX MNXR2909.
- ATP + CoA + tetradecanoate (n-C14:0) → AMP + Diphosphate + Tetradecanoyl-CoA (n-C14:0CoA) in the cytosol. Fatty-Acid- Coenzyme A Ligase (Tetradecanoate) (EC 6.2.1.3), encoded by ECP02994833_RS13365.
- ATP + CoA + Hexadecanoate (n-C16:0) → AMP + Palmitoyl-CoA (n-C16:0CoA) + Diphosphate in the cytosol. C160 Fatty Acid Activation (EC 6.2.1.3), encoded by ECP02994833_RS13365.
- ATP + CoA + Hexadecenoate (n-C16:1) ⇌ AMP + Hexadecenoyl-CoA (n-C16:1CoA) + Diphosphate in the cytosol. Fatty-Acid- Coenzyme A Ligase (Hexadecenoate), encoded by ECP02994833_RS13365. MetaNetX MNXR99156.
- ATP + CoA + octadecanoate (n-C18:0) → AMP + Diphosphate + Stearoyl-CoA (n-C18:0CoA) in the cytosol. C180 Fatty Acid Activation (EC 6.2.1.3), encoded by ECP02994833_RS13365.
- ATP + CoA + octadecenoate (n-C18:1) → AMP + Octadecenoyl-CoA (n-C18:1CoA) + Diphosphate in the cytosol. C181 Fatty Acid Activation (EC 6.2.1.3), encoded by ECP02994833_RS13365.
- ATP + CoA + Fatty acid (Anteiso-C15:0) ⇌ fa4coa,Anteiso-C15:0 CoA Anteisopentadecanoyl-CoA + AMP + Diphosphate in the cytosol. fatty-acid--CoA ligase (ANTEISO15) (EC 6.2.1.3), encoded by ECP02994833_RS13365. MetaNetX MNXR27602.
- ATP + CoA + Fatty acid (Anteiso-C17:0) ⇌ fa12coa,Anteiso-C17:0 CoA Anteisoheptadecanoyl-CoA + AMP + Diphosphate in the cytosol. fatty-acid--CoA ligase (ANTEISO17) (EC 6.2.1.3), encoded by ECP02994833_RS13365. MetaNetX MNXR27605.
- ATP + CoA + Fatty acid (Iso-C14:0) ⇌ AMP + fa1coa,Iso-C14:0 CoA Isotetradecanoyl-CoA + Diphosphate in the cytosol. fatty-acid--CoA ligase (ISO14) (EC 6.2.1.3), encoded by ECP02994833_RS13365. MetaNetX MNXR27601.
- ATP + CoA + Fatty acid (Iso-C15:0) ⇌ AMP + fa3coa,Iso-C15:0 CoA Isopentadecanoyl-CoA + Diphosphate in the cytosol. fatty-acid--CoA ligase (ISO15) (EC 6.2.1.3), encoded by ECP02994833_RS13365. MetaNetX MNXR27603.
- ATP + CoA + Fatty acid (iso-C16:0) ⇌ AMP + fa6coa,Iso-C16:0 CoA Isohexadecanoyl-CoA + Diphosphate in the cytosol. fatty-acid--CoA ligase (ISO16) (EC 6.2.1.3), encoded by ECP02994833_RS13365. MetaNetX MNXR27604.
- ATP + CoA + Fatty acid (Iso-C17:0) ⇌ AMP + fa11coa, Iso-C17:0 CoA Isoheptadecanoyl-CoA + Diphosphate in the cytosol. fatty-acid--CoA ligase (ISO17) (EC 6.2.1.3), encoded by ECP02994833_RS13365. MetaNetX MNXR27606.
- Acetoacetyl-CoA + H+ + NADH ⇌ (S)-3-hydroxybutanoyl-CoA(4-) + NAD+ in the cytosol. 3-hydroxyacyl-CoA dehydrogenase (acetoacetyl-CoA) (EC 1.1.1.35), encoded by (ECP02994833_RS14845 or ECP02994833_RS10540 or ECP02994833_RS02935) and unknown gene. MetaNetX MNXR2899.
- (S)-3-hydroxybutanoyl-CoA(4-) ⇌ crotonoyl-CoA(4-) + H2O in the cytosol. 3-hydroxyacyl-CoA dehydratase (3-hydroxybutanoyl-CoA) (EC 4.2.1.17), encoded by ECP02994833_RS10540 or ECP02994833_RS02935. MetaNetX MNXR1863.
- 3-Oxohexanoyl-CoA + H+ + NADH ⇌ (S)-3-Hydroxyhexanoyl-CoA + NAD+ in the cytosol. 3-hydroxyacyl-CoA dehydrogenase (3-oxohexanoyl-CoA) (EC 1.1.1.35), encoded by unknown gene and (ECP02994833_RS14845 or ECP02994833_RS10540 or ECP02994833_RS02935). MetaNetX MNXR2901.
- 3-Oxooctanoyl-CoA + H+ + NADH ⇌ (S)-3-Hydroxyoctanoyl-CoA + NAD+ in the cytosol. 3-hydroxyacyl-CoA dehydrogenase (3-oxooctanoyl-CoA) (EC 1.1.1.35), encoded by (ECP02994833_RS14845 or ECP02994833_RS02935 or ECP02994833_RS10540) and unknown gene. MetaNetX MNXR2902.
- (S)-3-Hydroxyoctanoyl-CoA ⇌ H2O + trans-Oct-2-enoyl-CoA in the cytosol. 3-hydroxyacyl-CoA dehydratase (3-hydroxyoctanoyl-CoA) (EC 4.2.1.17), encoded by ECP02994833_RS02935 or ECP02994833_RS10540. MetaNetX MNXR1867.
- 3-Oxodecanoyl-CoA + H+ + NADH ⇌ (S)-3-Hydroxydecanoyl-CoA + NAD+ in the cytosol. 3-hydroxyacyl-CoA dehydrogenase (3-oxodecanoyl-CoA) (EC 1.1.1.35), encoded by unknown gene and (ECP02994833_RS14845 or ECP02994833_RS10540 or ECP02994833_RS02935). MetaNetX MNXR2903.
- (S)-3-Hydroxydecanoyl-CoA ⇌ trans-Dec-2-enoyl-CoA + H2O in the cytosol. 3-hydroxyacyl-CoA dehydratase (3-hydroxydecanoyl-CoA) (EC 4.2.1.17), encoded by ECP02994833_RS10540 or ECP02994833_RS02935. MetaNetX MNXR1868.
- 3-Oxododecanoyl-CoA + H+ + NADH ⇌ (S)-3-Hydroxydodecanoyl-CoA + NAD+ in the cytosol. 3-hydroxyacyl-CoA dehydrogenase (3-oxododecanoyl-CoA) (EC 1.1.1.35), encoded by (ECP02994833_RS14845 or ECP02994833_RS02935 or ECP02994833_RS10540) and unknown gene. MetaNetX MNXR2904.
- (S)-3-Hydroxydodecanoyl-CoA ⇌ trans-Dodec-2-enoyl-CoA + H2O in the cytosol. 3-hydroxyacyl-CoA dehydratase (3-hydroxydodecanoyl-CoA) (EC 4.2.1.17), encoded by ECP02994833_RS10540 or ECP02994833_RS02935. MetaNetX MNXR1869.
- 3-Oxotetradecanoyl-CoA + H+ + NADH ⇌ (S)-3-Hydroxytetradecanoyl-CoA + NAD+ in the cytosol. 3-hydroxyacyl-CoA dehydrogenase (3-oxotetradecanoyl-CoA) (EC 1.1.1.35), encoded by (ECP02994833_RS14845 or ECP02994833_RS02935 or ECP02994833_RS10540) and unknown gene. MetaNetX MNXR2905.
- (S)-3-Hydroxytetradecanoyl-CoA ⇌ H2O + trans-Tetradec-2-enoyl-CoA in the cytosol. 3-hydroxyacyl-CoA dehydratase (3-hydroxytetradecanoyl-CoA) (EC 4.2.1.17), encoded by ECP02994833_RS10540 or ECP02994833_RS02935. MetaNetX MNXR1870.
- 3-oxopalmitoyl-CoA(4-) + H+ + NADH ⇌ (S)-3-Hydroxyhexadecanoyl-CoA + NAD+ in the cytosol. 3-hydroxyacyl-CoA dehydrogenase (3-oxohexadecanoyl-CoA) (EC 1.1.1.35), encoded by (ECP02994833_RS02935 or ECP02994833_RS10540 or ECP02994833_RS14845) and unknown gene. MetaNetX MNXR2906.
- (S)-3-Hydroxyhexadecanoyl-CoA ⇌ H2O + trans-Hexadec-2-enoyl-CoA in the cytosol. 3-hydroxyacyl-CoA dehydratase (3-hydroxyhexadecanoyl-CoA) (EC 4.2.1.17), encoded by ECP02994833_RS10540 or ECP02994833_RS02935. MetaNetX MNXR1871.
- (3S)-3-Hydroxyadipyl-CoA + NAD+ → H+ + NADH + 3-Oxoadipyl-CoA in the cytosol. 3-hydroxyadipyl-CoA dehydrogenase (NADH) (EC 1.1.1.35), encoded by unknown gene and (ECP02994833_RS10540 or ECP02994833_RS02935 or ECP02994833_RS14845). MetaNetX MNXR60328.
- Acetyl-ACP + H+ + Malonyl-[acyl-carrier protein] → acyl carrier protein + Acetoacetyl-ACP + CO2 in the cytosol. beta-ketoacyl-ACP synthase (EC 2.3.1.41), encoded by (ECP02994833_RS16540 and ECP02994833_RS16560) or ECP02994833_RS22915. MetaNetX MNXR83172.
- Acetoacetyl-ACP + H+ + NADPH ⇌ (3R)-3-Hydroxyacyl-[acyl-carrier protein] + NADP+ in the cytosol. 3-oxoacyl-[acyl-carrier-protein] reductase (n-C4:0) (EC 1.1.1.100), encoded by ECP02994833_RS16550. MetaNetX MNXR74285.
- (3R)-3-Hydroxyacyl-[acyl-carrier protein] → But-2-enoyl-[acyl-carrier protein] + H2O in the cytosol. 3-hydroxyacyl-[acyl-carrier-protein] dehydratase (n-C4:0) (EC 4.2.1.59), no gene assigned. MetaNetX MNXR71008.
- But-2-enoyl-[acyl-carrier protein] + H+ + NADH → Butyryl-ACP (n-C4:0ACP) + NAD+ in the cytosol. enoyl-[acyl-carrier-protein] reductase (NADH) (n-C4:0) (EC 1.3.1.9), encoded by ECP02994833_RS15650.
- Butyryl-ACP (n-C4:0ACP) + H+ + Malonyl-[acyl-carrier protein] → 3-Oxohexanoyl-[acyl-carrier protein] + acyl carrier protein + CO2 in the cytosol. 3-oxoacyl-[acyl-carrier-protein] synthase (n-C6:0) (EC 2.3.1.41), encoded by (ECP02994833_RS16540 and ECP02994833_RS16560) or ECP02994833_RS22915. MetaNetX MNXR81385.
- 3-Oxohexanoyl-[acyl-carrier protein] + H+ + NADPH ⇌ (R)-3-Hydroxyhexanoyl-[acyl-carrier protein] + NADP+ in the cytosol. 3-oxoacyl-[acyl-carrier-protein] reductase (n-C6:0) (EC 1.1.1.100), encoded by ECP02994833_RS16550. MetaNetX MNXR68190.
- (R)-3-Hydroxyhexanoyl-[acyl-carrier protein] → H2O + trans-Hex-2-enoyl-[acyl-carrier protein] in the cytosol. 3-hydroxyacyl-[acyl-carrier-protein] dehydratase (n-C6:0) (EC 4.2.1.59), no gene assigned. MetaNetX MNXR68177.
- H+ + NADH + trans-Hex-2-enoyl-[acyl-carrier protein] → Hexanoyl-ACP (n-C6:0ACP) + NAD+ in the cytosol. enoyl-[acyl-carrier-protein] reductase (NADH) (n-C6:0) (EC 1.3.1.9), encoded by ECP02994833_RS15650. MetaNetX MNXR68780.
- H+ + Hexanoyl-ACP (n-C6:0ACP) + Malonyl-[acyl-carrier protein] → 3-Oxooctanoyl-[acyl-carrier protein] + acyl carrier protein + CO2 in the cytosol. 3-oxoacyl-[acyl-carrier-protein] synthase (n-C8:0) (EC 2.3.1.41), encoded by (ECP02994833_RS16540 and ECP02994833_RS16560) or ECP02994833_RS22915. MetaNetX MNXR81386.
- 3-Oxooctanoyl-[acyl-carrier protein] + H+ + NADPH ⇌ (R)-3-Hydroxyoctanoyl-[acyl-carrier protein] + NADP+ in the cytosol. 3-oxoacyl-[acyl-carrier-protein] reductase (n-C8:0) (EC 1.1.1.100), encoded by ECP02994833_RS16550. MetaNetX MNXR68191.
- (R)-3-Hydroxyoctanoyl-[acyl-carrier protein] → H2O + trans-Oct-2-enoyl-[acyl-carrier protein] in the cytosol. 3-hydroxyacyl-[acyl-carrier-protein] dehydratase (n-C8:0) (EC 4.2.1.59), no gene assigned. MetaNetX MNXR68178.
- H+ + NADH + trans-Oct-2-enoyl-[acyl-carrier protein] → NAD+ + Octanoyl-ACP (n-C8:0ACP) in the cytosol. enoyl-[acyl-carrier-protein] reductase (NADH) (n-C8:0) (EC 1.3.1.9), encoded by ECP02994833_RS15650. MetaNetX MNXR68782.
- H+ + Malonyl-[acyl-carrier protein] + Octanoyl-ACP (n-C8:0ACP) → 3-Oxodecanoyl-[acyl-carrier protein] + acyl carrier protein + CO2 in the cytosol. 3-oxoacyl-[acyl-carrier-protein] synthase (n-C10:0) (EC 2.3.1.41), encoded by (ECP02994833_RS16540 and ECP02994833_RS16560) or ECP02994833_RS22915. MetaNetX MNXR81380.
- 3-Oxodecanoyl-[acyl-carrier protein] + H+ + NADPH ⇌ (R)-3-Hydroxydecanoyl-[acyl-carrier protein] + NADP+ in the cytosol. 3-oxoacyl-[acyl-carrier-protein] reductase (n-C10:0) (EC 1.1.1.100), encoded by ECP02994833_RS16550. MetaNetX MNXR68183.
- (R)-3-Hydroxydecanoyl-[acyl-carrier protein] → H2O + trans-Dec-2-enoyl-[acyl-carrier protein] in the cytosol. 3-hydroxyacyl-[acyl-carrier-protein] dehydratase (n-C10:0) (EC 4.2.1.59), no gene assigned. MetaNetX MNXR68167.
- H+ + NADH + trans-Dec-2-enoyl-[acyl-carrier protein] → Decanoyl-ACP (n-C10:0ACP) + NAD+ in the cytosol. enoyl-[acyl-carrier-protein] reductase (NADH) (n-C10:0) (EC 1.3.1.9), encoded by ECP02994833_RS15650. MetaNetX MNXR68768.
- Decanoyl-ACP (n-C10:0ACP) + H+ + Malonyl-[acyl-carrier protein] → 3-Oxododecanoyl-[acyl-carrier protein] + acyl carrier protein + CO2 in the cytosol. 3-oxoacyl-[acyl-carrier-protein] synthase (n-C12:0) (EC 2.3.1.41), encoded by (ECP02994833_RS16540 and ECP02994833_RS16560) or ECP02994833_RS22915. MetaNetX MNXR81381.
- 3-Oxododecanoyl-[acyl-carrier protein] + H+ + NADPH ⇌ (R)-3-Hydroxydodecanoyl-[acyl-carrier protein] + NADP+ in the cytosol. 3-oxoacyl-[acyl-carrier-protein] reductase (n-C12:0) (EC 1.1.1.100), encoded by ECP02994833_RS16550. MetaNetX MNXR68184.
- (R)-3-Hydroxydodecanoyl-[acyl-carrier protein] → H2O + trans-Dodec-2-enoyl-[acyl-carrier protein] in the cytosol. 3-hydroxyacyl-[acyl-carrier-protein] dehydratase (n-C12:0) (EC 4.2.1.59), no gene assigned. MetaNetX MNXR68168.
- H+ + NADH + trans-Dodec-2-enoyl-[acyl-carrier protein] → Dodecanoyl-ACP (n-C12:0ACP) + NAD+ in the cytosol. enoyl-[acyl-carrier-protein] reductase (NADH) (n-C12:0) (EC 1.3.1.9), encoded by ECP02994833_RS15650. MetaNetX MNXR68770.
- Dodecanoyl-ACP (n-C12:0ACP) + H+ + Malonyl-[acyl-carrier protein] → 3-Oxotetradecanoyl-[acyl-carrier protein] + acyl carrier protein + CO2 in the cytosol. 3-oxoacyl-[acyl-carrier-protein] synthase (n-C14:0) (EC 2.3.1.41), encoded by (ECP02994833_RS16560 and ECP02994833_RS16540) or ECP02994833_RS22915. MetaNetX MNXR81382.
- 3-Oxotetradecanoyl-[acyl-carrier protein] + H+ + NADPH ⇌ (R)-3-Hydroxytetradecanoyl-[acyl-carrier protein] + NADP+ in the cytosol. 3-oxoacyl-[acyl-carrier-protein] reductase (n-C14:0) (EC 1.1.1.100), encoded by ECP02994833_RS16550. MetaNetX MNXR68185.
- (R)-3-Hydroxytetradecanoyl-[acyl-carrier protein] → H2O + trans-Tetradec-2-enoyl-[acyl-carrier protein] in the cytosol. 3-hydroxyacyl-[acyl-carrier-protein] dehydratase (n-C14:0) (EC 4.2.1.59), no gene assigned. MetaNetX MNXR68170.
- H+ + NADH + trans-Tetradec-2-enoyl-[acyl-carrier protein] → Myristoyl-ACP (n-C14:0ACP) + NAD+ in the cytosol. enoyl-[acyl-carrier-protein] reductase (NADH) (n-C14:0) (EC 1.3.1.9), encoded by ECP02994833_RS15650. MetaNetX MNXR68773.
- H+ + Malonyl-[acyl-carrier protein] + Myristoyl-ACP (n-C14:0ACP) → 3-Oxohexadecanoyl-[acyl-carrier protein] + acyl carrier protein + CO2 in the cytosol. 3-oxoacyl-[acyl-carrier-protein] synthase (n-C16:0) (EC 2.3.1.41), encoded by (ECP02994833_RS16560 and ECP02994833_RS16540) or ECP02994833_RS22915. MetaNetX MNXR81383.
- 3-Oxohexadecanoyl-[acyl-carrier protein] + H+ + NADPH ⇌ R-3-hydroxypalmitoyl-[acyl-carrier protein] + NADP+ in the cytosol. 3-oxoacyl-[acyl-carrier-protein] reductase (n-C16:0) (EC 1.1.1.100), encoded by ECP02994833_RS16550. MetaNetX MNXR68186.
- R-3-hydroxypalmitoyl-[acyl-carrier protein] → H2O + trans-Hexadec-2-enoyl-[acyl-carrier protein] in the cytosol. 3-hydroxyacyl-[acyl-carrier-protein] dehydratase (n-C16:0) (EC 4.2.1.59), no gene assigned. MetaNetX MNXR68172.
- H+ + NADH + trans-Hexadec-2-enoyl-[acyl-carrier protein] → NAD+ + Palmitoyl-ACP (n-C16:0ACP) in the cytosol. enoyl-[acyl-carrier-protein] reductase (NADH) (n-C16:0) (EC 1.3.1.9), encoded by ECP02994833_RS15650. MetaNetX MNXR74372.
- H+ + Malonyl-[acyl-carrier protein] + Palmitoyl-ACP (n-C16:0ACP) → 3-Oxooctadecanoyl-[acyl-carrier protein] + acyl carrier protein + CO2 in the cytosol. 3-oxoacyl-[acyl-carrier-protein] synthase (n-C18:0) (EC 2.3.1.41), encoded by ECP02994833_RS16540 and ECP02994833_RS16560. MetaNetX MNXR79893.
- 3-Oxooctadecanoyl-[acyl-carrier protein] + H+ + NADPH ⇌ (R)-3-Hydroxyoctadecanoyl-[acyl-carrier protein] + NADP+ in the cytosol. 3-oxoacyl-[acyl-carrier-protein] reductase (n-C18:0) (EC 1.1.1.100), encoded by ECP02994833_RS16550. MetaNetX MNXR27735.
- (R)-3-Hydroxyoctadecanoyl-[acyl-carrier protein] → H2O + trans-octadec-2-enoyl-[acyl-carrier protein] in the cytosol. 3-hydroxyacyl-[acyl-carrier-protein] dehydratase (n-C18:0) (EC 4.2.1.59), no gene assigned. MetaNetX MNXR27736.
- H+ + NADH + trans-octadec-2-enoyl-[acyl-carrier protein] → NAD+ + Octadecanoyl-ACP (n-C18:0ACP) in the cytosol. enoyl-[acyl-carrier-protein] reductase (NADH) (n-C18:0) (EC 1.3.1.9), encoded by ECP02994833_RS15650. MetaNetX MNXR27738.

Genes: ECP02994833_RS16550, ECP02994833_RS16540, ECP02994833_RS16560, ECP02994833_RS22915, ECP02994833_RS15650, ECP02994833_RS10540, ECP02994833_RS02935, ECP02994833_RS13365, ECP02994833_RS14845

Subsystem: Fatty acid synthesis